KBase model GCF_000166395.1: Exchange and demand reactions
Organism: Leadbetterella byssophila DSM 17132
65 reactions.

Boundary reactions, extracellular space, leaves the system: CO2; Gly-Gln; Deoxyuridine; gly-pro-L; Gly-Tyr; Deoxycytidine; Gly-Phe; GLCN; ala-L-asp-L; Gly-Leu; Gly-Cys; ala-L-glu-L; Hg2+; gly-glu-L; Cytidine; Deoxyadenosine; met-L-ala-L; 2-Oxoglutarate; Nicotinamide ribonucleotide; gly-asn-L; Glucuronate; Ubiquinone-8; Ala-His; Adenosine; L-Rhamnose; Deoxyinosine; Deoxyguanosine; Uridine; Gly-Met; Thymidine; Cys-Gly; Glycolaldehyde; Ubiquinol-8; ala-L-Thr-L; Ala-Gln; Cd2+; Cbl; L-alanylglycine; Inosine; Glycerol; D-Galacturonate; L-Glutamate; Ala-Leu; PPi; gly-asp-L; Pb.
Boundary reactions, extracellular space, both ways: Fe2+; Co2+; Mg; Zn2+; Cl-; Mn2+; fe3; D-Glucose; NH3; Na+; Phosphate; Ca2+; K+; O2; H+; H2O; Cu2+; Sulfate.
Boundary reactions, cytosol, leaves the system: Biomass.